One subsystem of SRR22360825_bin.2 (ParkinsonLab/Chicken_microbiome), a genome-scale metabolic model of an organism or community that the file does not name: 18 reactions and 1 gene.

- H2O + O2 + Tryptamine => NH3 + H2O2 + Indoleacetaldehyde in the cytosol. Tryptamine:oxygen oxidoreductase(deaminating)(flavin-containing) (EC 1.4.3.21, 1.4.3.4, 1.4.3.9), encoded by k141_21181_4265_3183.
- H2O + O2 + Tyramine => NH3 + H2O2 + 4-Hydroxyphenylacetaldehyde in the cytosol. Tyramine:oxygen oxidoreductase(deaminating)(flavin-containing) (EC 1.4.3.21, 1.4.3.4, 1.4.3.9), encoded by k141_21181_4265_3183.
- H2O + O2 + Aminoacetone => NH3 + H2O2 + 2-Oxopropanal in the cytosol. Aminoacetone:oxygen oxidoreductase(deaminating)(flavin-containing) (EC 1.4.3.21, 1.4.3.4, 1.4.3.9), encoded by k141_21181_4265_3183.
- H2O + O2 + Arterenol => NH3 + H2O2 + 3,4-Dihydroxymandelaldehyde in the cytosol. 4-[(1R)-2-Amino-1-hydroxyethyl]-1,2-benzenediol:oxygen oxidoreductase(deaminating)(flavin-containing) (EC 1.4.3.21, 1.4.3.4, 1.4.3.9), encoded by k141_21181_4265_3183.
- H2O + O2 + Phenethylamine => NH3 + H2O2 + alpha-Tolualdehyde in the cytosol. Phenethylamine:oxygen oxidoreductase (deaminating) (EC 1.4.3.21, 1.4.3.4, 1.4.3.9), encoded by k141_21181_4265_3183.
- H2O + O2 + Serotonin => NH3 + H2O2 + 5-Hydroxyindoleacetaldehyde in the cytosol. 5-Hydroxytryptamine:oxygen oxidoreductase(deaminating)(flavin-containing) (EC 1.4.3.21, 1.4.3.4, 1.4.3.9), encoded by k141_21181_4265_3183.
- H2O + O2 + L-Adrenaline => H2O2 + 3,4-Dihydroxymandelaldehyde + Methanamine in the cytosol. 4-[(1R)-1-Hydroxy-2-(methylamino)ethyl]-1,2-benzenediol:oxygen oxidoreductase(deaminating)(flavin-containing) (EC 1.4.3.21, 1.4.3.4, 1.4.3.9), encoded by k141_21181_4265_3183.
- H2O + O2 + N-Acetylputrescine => NH3 + H2O2 + N4-Acetylaminobutanal in the cytosol. N-Acetylputrescine:oxygen oxidoreductase(deaminating)(flavin-containing) (EC 1.4.3.21, 1.4.3.4, 1.4.3.9), encoded by k141_21181_4265_3183.
- H2O + O2 + Dopamine => NH3 + H2O2 + Protocatechuatealdehyde in the cytosol. 4-(2-Aminoethyl)-1,2-benzenediol:oxygen oxidoreductase(deaminating)(flavin-containing) (EC 1.4.3.21, 1.4.3.4, 1.4.3.9), encoded by k141_21181_4265_3183.
- H2O + O2 + 3-Methylhistamine => NH3 + H2O2 + Methylimidazoleacetaldehyde in the cytosol. N-Methylhistamine:oxygen oxidoreductase (deaminating) (copper-containing) (EC 1.4.3.21, 1.4.3.4, 1.4.3.9), encoded by k141_21181_4265_3183.
- H2O + O2 + 3-Methoxytyramine => NH3 + H2O2 + 3-Methoxy-4-hydroxyphenylacetaldehyde in the cytosol. 3-Methoxytyramine:oxygen oxidoreductase (deaminating) (copper-containing) (EC 1.4.3.21, 1.4.3.4, 1.4.3.9), encoded by k141_21181_4265_3183.
- H2O + O2 + L-Normetanephrine => NH3 + H2O2 + 3-Methoxy-4-hydroxyphenylglycolaldehyde in the cytosol. L-Normetanephrine:oxygen oxidoreductase (deaminating) (copper-containing) (EC 1.4.3.21, 1.4.3.4, 1.4.3.9), encoded by k141_21181_4265_3183.
- H2O + O2 + L-Metanephrine => H2O2 + Methanamine + 3-Methoxy-4-hydroxyphenylglycolaldehyde in the cytosol. L-Metanephrine:oxygen oxidoreductase (deaminating) (flavin-containing) (EC 1.4.3.21, 1.4.3.4, 1.4.3.9), encoded by k141_21181_4265_3183.
- O2 + 3-Hydroxykynurenamine => NH3 + H2O2 + Quinoline-4,8-diol in the cytosol. 3-Hydroxykynurenamine:oxygen oxidoreductase(deaminating)(flavin-containing) (EC 1.4.3.21, 1.4.3.4, 1.4.3.9), encoded by k141_21181_4265_3183.
- O2 + 5-Hydroxykynurenamine => NH3 + H2O2 + Quinoline-4,6-diol in the cytosol. 5-Hydroxykynurenamine:oxygen oxidoreductase(deaminating)(flavin-containing) (EC 1.4.3.21, 1.4.3.4, 1.4.3.9), encoded by k141_21181_4265_3183.
- H2O + O2 + Didemethylcitalopram => NH3 + H2O2 + Citalopram aldehyde in the cytosol. didemethylcitalopram:oxygen oxidoreductase(deaminating)(flavin-containing) (EC 1.4.3.21, 1.4.3.4, 1.4.3.9), encoded by k141_21181_4265_3183.
- H2O + O2 + Citalopram => H2O2 + Citalopram aldehyde + (CH3)2NH in the cytosol. Citalopram:oxygen oxidoreductase(deaminating)(flavin-containing) (EC 1.4.3.21, 1.4.3.4, 1.4.3.9), encoded by k141_21181_4265_3183.
- H2O + O2 + Demethylcitalopram => H2O2 + Methanamine + Citalopram aldehyde in the cytosol. Demethylcitalopram:oxygen oxidoreductase(deaminating)(flavin-containing) (EC 1.4.3.21, 1.4.3.4, 1.4.3.9), encoded by k141_21181_4265_3183.

Subsystem: phenylethylamine degradation I